AGORA2 Acinetobacter baumannii ABNIH25: genome-scale metabolic model of Acinetobacter baumannii ABNIH25 (version 2.01)
AGORA2 reconstructs the metabolism of human-associated microbes: drafts from KBase/ModelSEED refined with the DEMETER pipeline (Heinken et al. 2023, PMID 36658342).

The model has 1551 reactions, 1353 metabolites and 797 genes. Metabolites by compartment: cytosol 1069, extracellular space 142, periplasm 142.

Subsystems (reactions, genes):
- Transport, periplasmatic: 305, 0
- Glycerophospholipid metabolism: 182, 24
- Exchange/demand reaction: 156, 104
- Fatty acid synthesis: 131, 27
- Nucleotide interconversion: 56, 34
- Valine, leucine, and isoleucine metabolism: 36, 46
- Cell wall biosynthesis: 34, 19
- Lipopolysaccharide biosynthesis: 30, 10
- Arginine and proline metabolism: 26, 30
- Glycolysis/gluconeogenesis: 25, 36
- Folate metabolism: 23, 20
- Methionine and cysteine metabolism: 22, 25
- Glycine, serine, alanine, and threonine metabolism: 22, 28
- Ubiquinone and other terpenoid-quinone biosynthesis: 20, 9
- Citric acid cycle: 19, 22
- NAD metabolism: 19, 19
- Reactions with no subsystem: 19, 7
- Pyruvate metabolism: 18, 27
- Peptide metabolism: 18, 6
- Phenylalanine metabolism: 18, 25
- Histidine metabolism: 17, 21
- Pentose phosphate pathway: 16, 14
- Biotin metabolism: 15, 7
- Terpenoid backbone biosynthesis: 14, 8
- Glyoxylate and dicarboxylate metabolism: 14, 17
- Purine catabolism: 13, 13
- Vitamin B12 metabolism: 13, 8
- Vitamin B2 metabolism: 13, 12
- Butanoate metabolism: 12, 24
- Purine synthesis: 12, 11
- Thiamine metabolism: 12, 13
- Benzoate degradation: 11, 17
- Tryptophan metabolism: 11, 21
- CoA synthesis: 11, 8
- Lysine metabolism: 10, 16
- Vitamin B6 metabolism: 10, 9
- Glutamate metabolism: 10, 13
- Alanine and aspartate metabolism: 10, 18
- Tyrosine metabolism: 9, 14
- Pyrimidine synthesis: 9, 16
- Heme synthesis: 9, 8
- Propanoate metabolism: 8, 10
- Fatty acid oxidation: 8, 11
- Sulfur metabolism: 8, 12
- Pyrimidine catabolism: 8, 5
- Glutathione metabolism: 7, 11
- Urea cycle: 7, 8
- Aminosugar metabolism: 7, 7
- Drug metabolism: 6, 2
- Beta-alanine metabolism: 5, 9
- Unassigned: 5, 4
- Pentose and glucuronate interconversions: 4, 7
- Naphthalene degradation: 4, 2
- Others: 4, 8
- Tetrahydrobiopterin metabolism: 3, 3
- Cholesterol metabolism: 3, 2
- Fructose and mannose metabolism: 3, 4
- Nucleotide salvage pathway: 3, 2
- Inositol phosphate metabolism: 3, 1
- Nitrogen metabolism: 3, 2
- ROS detoxification: 3, 10
- Polycyclic aromatic hydrocarbon degradation: 2, 1
- Nucleotide sugar metabolism: 2, 0
- Galactose metabolism: 2, 3
- tRNA Charging: 2, 2
- Starch and sucrose metabolism: 2, 2
- Carbon fixation pathways in prokaryotes: 1, 6
- Aminobenzoate degradation: 1, 1
- Phosphonate and phosphinate metabolism: 1, 1
- Ascorbate and aldarate metabolism: 1, 1
- Miscellaneous: 1, 2
- Biosynthesis of siderophore group nonribosomal peptides: 1, 1
- Transport, extracellular: 1, 1
- Aminophosphonate metabolism: 1, 1
- Oxidative phosphorylation: 1, 1